Nucleotide salvage pathway in Anaerococcus prevotii DSM 20548
Subsystem of AGORA2 Anaerococcus prevotii DSM 20548, a genome-scale metabolic model of Anaerococcus prevotii DSM 20548, version 2.01. It holds 4 reactions and 3 genes.

reaction | equation | compartment | EC | gene rule | PMID
ADPT: Adenine Phosphoribosyltransferase | Adenine + 5-Phospho-alpha-D-ribose 1-diphosphate => AMP + Diphosphate | cytosol | 2.4.2.7, 2.4.2.8 | g.2043.peg.691 | -
GUAPRT: Guanine Phosphoribosyltransferase | Guanine + 5-Phospho-alpha-D-ribose 1-diphosphate => GMP + Diphosphate | cytosol | 2.4.2.22, 2.4.2.7, 2.4.2.8 | g.2043.peg.1015 | -
HXPRT: Hypoxanthine Phosphoribosyltransferase (Hypoxanthine) | Hypoxanthine + 5-Phospho-alpha-D-ribose 1-diphosphate => IMP + Diphosphate | cytosol | 2.4.2.8 | g.2043.peg.1015 | -
UPPRT: uracil phosphoribosyltransferase | 5-Phospho-alpha-D-ribose 1-diphosphate + uracil => Diphosphate + UMP | cytosol | 2.4.2.9 | g.2043.peg.1026 and unknown gene | -

Genes: g.2043.peg.691, g.2043.peg.1015, g.2043.peg.1026